Fatty acid biosynthesis in an organism or community that the file does not name
Subsystem of ModelinRefCondition_dgdg180_c (bgoli/cbmpy-dev), a genome-scale metabolic model of an organism or community that the file does not name. It holds 30 reactions.
The model file names no subsystems; reactions are grouped by the subsystem or pathway that their identifiers have in BiGG, VMH, KEGG or MetaCyc, so a group may be only a fragment of its pathway.

1. stearoyl-CoA desaturase (delta-9 desaturase) (DES_9)
   2 H+ + O2 + Octadecanoyl-ACP (n-C18_0ACP) + 2 Reduced ferredoxin → 2 H2O + cis-octadec-9-enoyl-[acyl-carrier protein] (n-C18_1) + 2 Oxidized ferredoxin  (cytosol)

2. glycerol-3-phosphate acyltransferase (C18_1) (G3PAT181_9)
   cis-octadec-9-enoyl-[acyl-carrier protein] (n-C18_1) + Glycerol 3-phosphate → acyl carrier protein + 1-octadec-9-enoyl-sn-glycerol 3-phosphate  (cytosol)

3. 1-octadec-enoyl-sn-glycerol 3-phosphate O-acyltransferase (n-C18_1) (AGPAT181_9)
   1-octadec-9-enoyl-sn-glycerol 3-phosphate + cis-octadec-9-enoyl-[acyl-carrier protein] (n-C18_1) → acyl carrier protein + 1,2-dioctadec-9-enoyl-sn-glycerol 3-phosphate  (cytosol)

4. CDP-diacylglycerol synthetase (n-C18_1) (DASYN181_9)
   H+ + 1,2-dioctadec-9-enoyl-sn-glycerol 3-phosphate + CTP → Diphosphate + CDP-1,2-dioctadec-9-enoylglycerol  (cytosol)

5. Phosphatidylglycerol synthase (n-C18_1) (PGSA181_9)
   CDP-1,2-dioctadec-9-enoylglycerol + Glycerol 3-phosphate → H+ + CMP + Phosphatidylglycerophosphate (dioctadec-9-enoyl, n-C18_1)  (cytosol)

6. phosphatidylglycerol phosphate phosphatase (n-C18_1) (PGPP181_9)
   H2O + Phosphatidylglycerophosphate (dioctadec-9-enoyl, n-C18_1) → Phosphate + Phosphatidylglycerol (dioctadec-9-enoyl, n-C18_1)  (cytosol)

7. stearoyl-CoA desaturase (delta-12 desaturase) (DES_12)
   2 H+ + O2 + cis-octadec-9-enoyl-[acyl-carrier protein] (n-C18_1) + 2 Reduced ferredoxin → 2 H2O + linoleoyl-ACP (n-C18_2ACP) + 2 Oxidized ferredoxin  (cytosol)

8. stearoyl-CoA desaturase (delta-6 desaturase) (DES_6B)
   2 H+ + O2 + linoleoyl-ACP (n-C18_2ACP) + 2 Reduced ferredoxin → 2 H2O + G-linolenoilACP + 2 Oxidized ferredoxin  (cytosol)

9. 1-octadec-enoyl-sn-glycerol 3-phosphate O-acyltransferase (n-C18_3) (AGPAT183_6_9_12)
   1-octadec-6-9-12trienoyl-sn-glycerol 3-phosphate + G-linolenoilACP → acyl carrier protein + 1,2-dioctadec-6-9-12-trienoyl-sn-glycerol 3-phosphate  (cytosol)

10. CDP-diacylglycerol synthetase (n-C18_3) (DASYN183_6_9_12)
   H+ + 1,2-dioctadec-6-9-12-trienoyl-sn-glycerol 3-phosphate + CTP → Diphosphate + CDP-1,2-dioctadec-6-9-12-trienoylglycerol  (cytosol)

11. Phosphatidylglycerol synthase (n-C18_3) (PGSA183_6_9_12)
   CDP-1,2-dioctadec-6-9-12-trienoylglycerol + Glycerol 3-phosphate → H+ + CMP + Phosphatidylglycerophosphate (dioctadec-6-9-12-trienoyl, n-C18_3)  (cytosol)

12. phosphatidylglycerol phosphate phosphatase (n-C18_3) (PGPP183_6_9_12)
   H2O + Phosphatidylglycerophosphate (dioctadec-6-9-12-trienoyl, n-C18_3) → Phosphate + Phosphatidylglycerol (dioctadec-6-9-12-trienoyl, n-C18_3)  (cytosol)

13. glycerol-3-phosphate acyltransferase (C18_4) (G3PAT184_6_9_12_15)
   G-linolenoilACP + Glycerol 3-phosphate → acyl carrier protein + 1-octadec-6-9-12trienoyl-sn-glycerol 3-phosphate  (cytosol)

14. 1-octadec-enoyl-sn-glycerol 3-phosphate O-acyltransferase (n-C18_2) (AGPAT182_9_12)
   1-octadec-9-12-dienoyl-sn-glycerol 3-phosphate + linoleoyl-ACP (n-C18_2ACP) → acyl carrier protein + 1,2-dioctadec-9-12-dienoyl-sn-glycerol 3-phosphate  (cytosol)

15. CDP-diacylglycerol synthetase (n-C18_2) (DASYN182_9_12)
   H+ + 1,2-dioctadec-9-12-dienoyl-sn-glycerol 3-phosphate + CTP → Diphosphate + CDP-1,2-dioctadec-9-12-dienoylglycerol  (cytosol)

16. Phosphatidylglycerol synthase (n-C18_2) (PGSA182_9_12)
   CDP-1,2-dioctadec-9-12-dienoylglycerol + Glycerol 3-phosphate → H+ + CMP + Phosphatidylglycerophosphate (dioctadec-9-12-dienoyl, n-C18_2)  (cytosol)

17. phosphatidylglycerol phosphate phosphatase (n-C18_2) (PGPP182_9_12)
   H2O + Phosphatidylglycerophosphate (dioctadec-9-12-dienoyl, n-C18_2) → Phosphate + Phosphatidylglycerol (dioctadec-9-12-dienoyl, n-C18_2)  (cytosol)

18. stearoyl-CoA desaturase (delta-15 desaturase) (DES_15)
   2 H+ + O2 + linoleoyl-ACP (n-C18_2ACP) + 2 Reduced ferredoxin → 2 H2O + 2 Oxidized ferredoxin + A-lineloyl-ACP (n-C18_3ACP)  (cytosol)

19. glycerol-3-phosphate acyltransferase (C18_3) (G3PAT183_9_12_15)
   A-lineloyl-ACP (n-C18_3ACP) + Glycerol 3-phosphate → acyl carrier protein + 1-octadec-9-12-15-trienoyl-sn-glycerol 3-phosphate  (cytosol)

20. 1-octadec-enoyl-sn-glycerol 3-phosphate O-acyltransferase (n-C18_3) (AGPAT183_9_12_15)
   A-lineloyl-ACP (n-C18_3ACP) + 1-octadec-9-12-15-trienoyl-sn-glycerol 3-phosphate → acyl carrier protein + 1,2-dioctadec-9-12-15-trienoyl-sn-glycerol 3-phosphate  (cytosol)

21. CDP-diacylglycerol synthetase (n-C18_3) (DASYN183_9_12_15)
   H+ + 1,2-dioctadec-9-12-15-trienoyl-sn-glycerol 3-phosphate + CTP → Diphosphate + CDP-1,2-dioctadec-9-12-15-trienoylglycerol  (cytosol)

22. Phosphatidylglycerol synthase (n-C18_3) (PGSA183_9_12_15)
   CDP-1,2-dioctadec-9-12-15-trienoylglycerol + Glycerol 3-phosphate → H+ + CMP + Phosphatidylglycerophosphate (dioctadec-9-12-15-trienoyl, n-C18_3)  (cytosol)

23. phosphatidylglycerol phosphate phosphatase (n-C18_3) (PGPP183_9_12_15)
   H2O + Phosphatidylglycerophosphate (dioctadec-9-12-15-trienoyl, n-C18_3) → Phosphate + Phosphatidylglycerol (dioctadec-9-12-15-trienoyl, n-C18_3)  (cytosol)

24. stearoyl-CoA desaturase (delta-6 desaturase) (DES_6)
   2 H+ + O2 + 2 Reduced ferredoxin + A-lineloyl-ACP (n-C18_3ACP) → 2 H2O + OctadecatetraenoilACP + 2 Oxidized ferredoxin  (cytosol)

25. glycerol-3-phosphate acyltransferase (C18_3) (G3PAT183_6_9_12)
   OctadecatetraenoilACP + Glycerol 3-phosphate → acyl carrier protein + 1-octadec-6-9-12-15-tetraenoyl-sn-glycerol 3-phosphate  (cytosol)

26. 1-octadec-enoyl-sn-glycerol 3-phosphate O-acyltransferase (n-C18_4) (AGPAT184_6_9_12_15)
   1-octadec-6-9-12-15-tetraenoyl-sn-glycerol 3-phosphate + OctadecatetraenoilACP → acyl carrier protein + 1,2-dioctadec-6-9-12-15-tetraenoyl-sn-glycerol 3-phosphate  (cytosol)

27. CDP-diacylglycerol synthetase (n-C18_4) (DASYN184_6_9_12_15)
   H+ + 1,2-dioctadec-6-9-12-15-tetraenoyl-sn-glycerol 3-phosphate + CTP → Diphosphate + CDP-1,2-dioctadec-6-9-12-15-tetraenoylglycerol  (cytosol)

28. Phosphatidylglycerol synthase (n-C18_4) (PGSA184_6_9_12_15)
   CDP-1,2-dioctadec-6-9-12-15-tetraenoylglycerol + Glycerol 3-phosphate → H+ + CMP + Phosphatidylglycerophosphate (dioctadec-6-9-12-15-tetraenoyl, n-C18_4)  (cytosol)

29. phosphatidylglycerol phosphate phosphatase (n-C18_4) (PGPP184_6_9_12_15)
   H2O + Phosphatidylglycerophosphate (dioctadec-6-9-12-15-tetraenoyl, n-C18_4) → Phosphate + Phosphatidylglycerol (dioctadec-6-9-12-15-tetraenoyl, n-C18_4)  (cytosol)

30. glycerol-3-phosphate acyltransferase (C18_2) (G3PAT182_9_12)
   linoleoyl-ACP (n-C18_2ACP) + Glycerol 3-phosphate → acyl carrier protein + 1-octadec-9-12-dienoyl-sn-glycerol 3-phosphate  (cytosol)